Ascorbate and aldarate metabolism in Rhizobium leguminosarum bv. trifolii WSM1689
Subsystem of KBase model GCF_000517605.1, a genome-scale metabolic model of Rhizobium leguminosarum bv. trifolii WSM1689. It holds 4 reactions and 4 genes.
The model file names no subsystems; reactions are grouped by the subsystem or pathway that their identifiers have in BiGG, VMH, KEGG or MetaCyc, so a group may be only a fragment of its pathway.

1. 5-Dehydro-4-deoxy-D-glucarate hydro-lyase (decarboxylating) (rxn01634_c0), EC 4.2.1.41
   H+ + 5-Dehydro-4-deoxy-D-glucarate -> H2O + CO2 + 2,5-Dioxopentanoate  (cytosol)
   Genes: RLEG3_RS09525 and RLEG3_RS26425

2. L-Arabinonate hydro-lyase (rxn01828_c0), EC 4.2.1.25
   L-Arabinonate -> H2O + 2-Dehydro-3-deoxy-L-pentonate  (cytosol)
   Genes: RLEG3_RS15800

3. 5-Dehydro-4-deoxy-D-glucarate tartronate-semialdehyde-lyase (rxn01990_c0), EC 4.1.2.20
   5-Dehydro-4-deoxy-D-glucarate <-> Pyruvate + Tartronate semialdehyde  (cytosol)
   Genes: RLEG3_RS27055

4. rxn02346 (rxn02346_c0), EC 4.1.2.20
   Pyruvate + Tartronate semialdehyde <-> 2-Dehydro-3-deoxy-D-glucarate  (cytosol)
   Genes: RLEG3_RS27055

Genes: RLEG3_RS09525, RLEG3_RS26425, RLEG3_RS15800, RLEG3_RS27055